1262828.0 (lanl/friendlyNets): Propanoate metabolism
Organism: Clostridium sp. CAG:62
8 reactions and 15 genes.
The model file names no subsystems; reactions are grouped by the subsystem or pathway that their identifiers have in BiGG, VMH, KEGG or MetaCyc, so a group may be only a fragment of its pathway.

reaction | equation | compartment | EC | gene rule | PMID
rxn00672_c0: (S)-methylmalonyl-CoA carboxy-lyase (propanoyl-CoA-forming) | H+ + D-methylmalonyl-CoA → CO2 + Propionyl-CoA | cytosol | 4.1.1.41, 4.1.1.94, 7.2.4.3 | CDD74890.1 or CDD74894.1 or CDD74893.1 | -
rxn04794_c0: propanoyl-CoA:formate C-propanoyltransferase | CoA + 2-Oxobutyrate ⇌ Formate + Propionyl-CoA | cytosol | 2.3.1.-, 2.3.1.54 | CDD75149.1 | -
rxn00670_c0: propanoyl-CoA:phosphate propanoyltransferase | Phosphate + Propionyl-CoA ⇌ Propionyl phosphate + CoA | cytosol | 2.3.1.-, 2.3.1.222, 2.3.1.8 | CDD75408.1 | -
rxn00748_c0: glycerone-phosphate phosphate-lyase (methylglyoxal-forming) | Glycerone-phosphate → 2-Oxopropanal + Phosphate | cytosol | 4.2.3.3 | CDD74815.1 or CDD74679.1 | -
rxn01832_c0: aldose reductase (methylglyoxal) | NADPH + H+ + 2-Oxopropanal ⇌ Acetol + NADP | cytosol | 1.1.1.- | CDD73757.1 or CDD75380.1 | -
rxn00675_c0: Propionyladenylate:CoA propionyltransferase | Propionyladenylate + CoA → AMP + H+ + Propionyl-CoA | cytosol | 6.2.1.1, 6.2.1.17 | CDD74521.1 | -
rxn01615_c0: Propane-1,2-diol:NAD+ oxidoreductase | 1,2-Propanediol + NAD ⇌ L-Lactaldehyde + NADH + H+ | cytosol | 1.1.1.77 | CDD73984.1 | -
rxn14178_c0: 2-oxobutanoate:ferredoxin 2-oxidoreductase (CoA-propanoylating) | CoA + 2-Oxobutyrate + 2 Oxidizedferredoxin → CO2 + H+ + Propionyl-CoA + 2 Reducedferredoxin | cytosol | 1.2.7.1, 1.2.7.2 | CDD75362.1 or CDD75360.1 or CDD75361.1 or CDD75359.1 | -

Genes: CDD74890.1, CDD74894.1, CDD74893.1, CDD75149.1, CDD74815.1, CDD74679.1, CDD75408.1, CDD74521.1, CDD73984.1, CDD73757.1, CDD75380.1, CDD75362.1, CDD75360.1, CDD75361.1, CDD75359.1